Bordetella_SEED_model (SystemsBioinformatics/pub-data): Inositol phosphate metabolism
Organism: an organism or community that the file does not name
4 reactions and 5 genes.
The model file names no subsystems; reactions are grouped by the subsystem or pathway that their identifiers have in BiGG, VMH, KEGG or MetaCyc, so a group may be only a fragment of its pathway.

reaction | equation | compartment | EC | gene rule | PMID
1D myo Inositol 1 phosphate phosphohydrolase | H2O + Inositol 1-phosphate -> Phosphate + L-Inositol | cytosol_0 | 3.1.3.25 | BP2813 or BP1902 | -
myo inositol hexakisphosphate 4 phosphohydrolase | H2O + Phytate <-> H+ + Phosphate + Inositol 1,2,3,5,6-pentakisphosphate | cytosol_0 | 3.1.3.26, 3.1.3.62 | BP0240 or BP0863 | -
1D myo Inositol 4 phosphate phosphohydrolase | H2O + Inositol 4-phosphate -> Phosphate + L-Inositol | cytosol_0 | 3.1.3.25 | BP2813 or BP1902 | -
ATP 1D myo inositol 1 4 5 trisphosphate 3 phosphotransferase | ATP + Ins(1,4,5)P3 <-> ADP + Inositol 1,3,4,5-tetrakisphosphate | cytosol_0 | 2.7.1.127 | BP2766 | -